Primary bile acid biosynthesis in Lacticaseibacillus rhamnosus
Subsystem of Lactobacillus rhamnosus strain Lrh21 (Tjmoutinho/Lactobacillus), a genome-scale metabolic model of Lacticaseibacillus rhamnosus. It holds 6 reactions and 2 genes.
The model file names no subsystems; reactions are grouped by the subsystem or pathway that their identifiers have in BiGG, VMH, KEGG or MetaCyc, so a group may be only a fragment of its pathway.

- H2O + Taurochenodeoxycholate ⇌ Taurine + Chenodiol in the cytosol. chenodeoxycholoyltaurine amidohydrolase (EC 3.5.1.24, 3.5.1.74), encoded by 47715_._161_._peg_._2679.
- H2O + Taurocholate ⇌ Taurine + Cholate in the cytosol. Taurocholate amidohydrolase (EC 3.5.1.24), encoded by 47715_._161_._peg_._2679.
- H2O + Glycocholate ⇌ Glycine + Cholate in the cytosol. Glycocholate amidohydrolase (EC 3.5.1.24), encoded by 47715_._161_._peg_._2679.
- H2O + Glycochenodeoxycholate ⇌ Glycine + Chenodiol in the cytosol. Glycochenodeoxycholate amidohydrolase (EC 3.5.1.24), encoded by 47715_._161_._peg_._2679.
- Propionyl-CoA + Choloyl-CoA ⇌ CoA + 3alpha,7alpha,12alpha-Trihydroxy-5beta-24-oxocholestanoyl-CoA in the cytosol. 3alpha,7alpha,12alpha-trihydroxy-5beta-cholanoyl-CoA:propanoyl-CoA C-acyltransferase (EC 2.3.1.176), encoded by 47715_._161_._peg_._2611.
- Propionyl-CoA + Chenodeoxycholoyl-CoA ⇌ CoA + 3alpha,7alpha-Dihydroxy-5beta-24-oxocholestanoyl-CoA in the cytosol. Propanoyl-CoA:acetyl-CoA C-acyltransferase (EC 2.3.1.176), encoded by 47715_._161_._peg_._2611.